One subsystem of KBase model GCF_000175215.2, a genome-scale metabolic model of Asticcacaulis excentricus CB 48: 21 reactions and 23 genes.
The model file names no subsystems; reactions are grouped by the subsystem or pathway that their identifiers have in BiGG, VMH, KEGG or MetaCyc, so a group may be only a fragment of its pathway.

1. ATP:L-aspartate 4-phosphotransferase, EC 2.7.2.4
   ATP + L-Aspartate ⇌ ADP + 4-Phospho-L-aspartate  (cytosol)
   Genes: ASTEX_RS16105
   KEGG R00480

2. L-Aspartate-4-semialdehyde:NADP+ oxidoreductase (phosphorylating), EC 1.2.1.11
   NADPH + H+ + 4-Phospho-L-aspartate → NADP + Phosphate + L-Aspartate4-semialdehyde  (cytosol)
   Genes: ASTEX_RS14960 and ASTEX_RS01860
   KEGG R02291

3. L-Homoserine:NAD+ oxidoreductase, EC 1.1.1.3
   NAD + L-Homoserine ⇌ NADH + H+ + L-Aspartate4-semialdehyde  (cytosol)
   Genes: ASTEX_RS05810
   KEGG R01773

4. L-Homoserine:NADP+ oxidoreductase, EC 1.1.1.3
   NADP + L-Homoserine ⇌ NADPH + H+ + L-Aspartate4-semialdehyde  (cytosol)
   Genes: ASTEX_RS05810
   KEGG R01775

5. D-Glycerate:NADP+ 2-oxidoreductase, EC 1.1.1.79, 1.1.1.81
   NADP + Glycerate ⇌ NADPH + H+ + Hydroxypyruvate  (cytosol)
   Genes: ASTEX_RS03855
   KEGG R01392

6. L-Serine:pyruvate aminotransferase, EC 2.6.1.51
   Pyruvate + L-Serine ⇌ L-Alanine + Hydroxypyruvate  (cytosol)
   Genes: ASTEX_RS12500
   KEGG R00585

7. D-Glycerate:NAD+ 2-oxidoreductase, EC 1.1.1.26, 1.1.1.29, 1.1.1.81
   NAD + Glycerate ⇌ NADH + H+ + Hydroxypyruvate  (cytosol)
   Genes: ASTEX_RS03855
   KEGG R01388

8. ATP:L-homoserine O-phosphotransferase, EC 2.7.1.39
   ATP + L-Homoserine ⇌ ADP + H+ + O-Phospho-L-homoserine  (cytosol)
   Genes: ASTEX_RS11545
   KEGG R01771

9. O-phospho-L-homoserine phosphate-lyase (adding water;L-threonine-forming), EC 4.2.3.1, 4.2.99.2
   H2O + O-Phospho-L-homoserine → Phosphate + L-Threonine  (cytosol)
   Genes: ASTEX_RS11475
   KEGG R01466

10. L-threonine ammonia-lyase (2-oxobutanoate-forming), EC 4.3.1.19
   L-Threonine → NH3 + 2-Oxobutyrate  (cytosol)
   Genes: ASTEX_RS11385
   KEGG R00996

11. L-threonine acetaldehyde-lyase (glycine-forming), EC 4.1.2.5
   L-Threonine ⇌ Glycine + Acetaldehyde  (cytosol)
   Genes: ASTEX_RS03955 and ASTEX_RS13855
   KEGG R00751

12. 5,10-Methylenetetrahydrofolate:glycine hydroxymethyltransferase, EC 2.1.2.1
   H2O + Glycine + 5-10-Methylenetetrahydrofolate ⇌ L-Serine + Tetrahydrofolate  (cytosol)
   Genes: ASTEX_RS14630
   KEGG R00945

13. L-serine ammonia-lyase, EC 4.2.1.13, 4.3.1.17, 4.3.1.19
   L-Serine → NH3 + Pyruvate  (cytosol)
   Genes: ASTEX_RS09825
   KEGG R00220

14. L-serine hydro-lyase [adding 1-C-(indol-3-yl)glycerol 3-phosphate; L-tryptophan and glyceraldehyde-3-phosphate-forming], EC 4.2.1.20
   L-Serine + Indoleglycerol phosphate → H2O + L-Tryptophan + Glyceraldehyde3-phosphate  (cytosol)
   Genes: ASTEX_RS11645 and ASTEX_RS11650
   KEGG R02722

15. S-aminomethyldihydrolipoylprotein:(6S)-tetrahydrofolate aminomethyltransferase (ammonia-forming), EC 2.1.2.10
   Tetrahydrofolate + S-Aminomethyldihydrolipoylprotein → NH3 + 5-10-Methylenetetrahydrofolate + Dihydrolipolprotein  (cytosol)
   Genes: ASTEX_RS07765 and ASTEX_RS07770
   KEGG R04125

16. dihydrolipoylprotein:NAD+ oxidoreductase, EC 1.8.1.4
   NAD + Dihydrolipolprotein ⇌ NADH + H+ + Lipoylprotein  (cytosol)
   Genes: (ASTEX_RS07760 and ASTEX_RS07765) or ASTEX_RS07765
   KEGG R03815

17. glycine:lipoylprotein oxidoreductase (decarboxylating and acceptor-aminomethylating), EC 1.4.4.2
   Glycine + H+ + Lipoylprotein → CO2 + S-Aminomethyldihydrolipoylprotein  (cytosol)
   Genes: ASTEX_RS07760
   KEGG R03425

18. Succinyl-CoA:glycine C-succinyl-transferase(decarboxylating), EC 2.3.1.37
   Glycine + H+ + Succinyl-CoA → CoA + CO2 + 5-Aminolevulinate  (cytosol)
   Genes: ASTEX_RS14645
   KEGG R00830

19. O-phospho-L-serine phosphohydrolase, EC 3.1.3.3
   H2O + phosphoserine → Phosphate + L-Serine  (cytosol)
   Genes: ASTEX_RS10455
   KEGG R00582

20. 3-Phospho-D-glycerate:NAD+ 2-oxidoreductase, EC 1.1.1.95
   NAD + 3-Phosphoglycerate ⇌ NADH + H+ + 3-Phosphonooxypyruvate  (cytosol)
   Genes: ASTEX_RS10455 and ASTEX_RS17700 and ASTEX_RS12630
   KEGG R01513

21. 3-Phosphoserine:2-oxoglutarate aminotransferase, EC 2.6.1.52
   2-Oxoglutarate + phosphoserine ⇌ L-Glutamate + 3-Phosphonooxypyruvate  (cytosol)
   Genes: ASTEX_RS08810
   KEGG R04173

Subsystem: Glycine, serine and threonine metabolism